Alanine and aspartate metabolism in Cutibacterium granulosum TM11
Subsystem of AGORA2 Cutibacterium granulosum TM11, a genome-scale metabolic model of Cutibacterium granulosum TM11, version 2.01. It holds 7 reactions and 7 genes.

1. Alanine dehydrogenase (EC 1.4.1.1) (ALAD_R)
   L-alanine + H2O + NAD+ ⇌ H+ + NADH + Ammonium + Pyruvate  (cytosol)
   Genes: H640_RS02015

2. Alanine Racemase (ALAR), EC 5.1.1.1
   L-alanine ⇌ D-alanine  (cytosol)
   Genes: H640_RS01715 or H640_RS02010

3. D-alanine--D-alanine ligase (EC 6.3.2.4) (ALAALA)
   2 D-alanine + ATP → ADP + D-Alanyl-D-alanine + H+ + phosphate  (cytosol)

4. Argininosuccinate Synthase (ARGSS), EC 6.3.4.5
   L-aspartate + ATP + L-citrulline → AMP + N(omega)-(L-Arginino)succinate + H+ + Diphosphate  (cytosol)
   Genes: H640_RS01665

5. Argininosuccinate Lyase (ARGSL), EC 4.3.2.1
   N(omega)-(L-Arginino)succinate ⇌ L-arginine + Fumarate  (cytosol)
   Genes: H640_RS05620

6. L-aspartase (ASPT), EC 4.3.1.1
   L-aspartate → Fumarate + Ammonium  (cytosol)
   Genes: H640_RS00490

7. Aspartate Transaminase (ASPTA), EC 2.6.1.1
   2-Oxoglutarate + L-aspartate ⇌ L-glutamate + Oxaloacetate  (cytosol)
   Genes: H640_RS01185